Pathway: Aminoacyl-tRNA biosynthesis - Neisseria mucosa ATCC 19696
KEGG pathway nmj00970
Organism: Neisseria mucosa ATCC 19696 (Prokaryotes > Bacteria > Betaproteobacteria > Neisseria)
Derived from the reference map by orthology, which does not show that the pathway is active here.
Class: Genetic Information Processing > Translation

Reactions
L-Tyrosine => L-Tyrosyl-tRNA(Tyr). ATP + L-Tyrosine + tRNA(Tyr) <=> AMP + Diphosphate + L-Tyrosyl-tRNA(Tyr) (R02918, EC 6.1.1.1). Catalysed by tyrosyl-tRNA synthetase: NM96_09380.
L-Alanine => L-Alanyl-tRNA. ATP + L-Alanine + tRNA(Ala) <=> AMP + Diphosphate + L-Alanyl-tRNA (R03038, EC 6.1.1.7). Catalysed by alanyl-tRNA synthetase: NM96_05785.
L-Arginine => L-Arginyl-tRNA(Arg). ATP + L-Arginine + tRNA(Arg) <=> AMP + Diphosphate + L-Arginyl-tRNA(Arg) (R03646, EC 6.1.1.19). Catalysed by arginyl-tRNA synthetase: NM96_02435.
L-Asparaginyl-tRNA(Asn) => L-Aspartyl-tRNA(Asn). L-Asparaginyl-tRNA(Asn) + L-Glutamate + Orthophosphate + ADP <=> L-Aspartyl-tRNA(Asn) + L-Glutamine + ATP + H2O (R04212, EC 6.3.5.6). Catalysed by aspartyl-tRNA(Asn)/glutamyl-tRNA(Gln) amidotransferase subunit A: NM96_04190; aspartyl-tRNA(Asn)/glutamyl-tRNA(Gln) amidotransferase subunit B: gatB (NM96_04180); aspartyl-tRNA(Asn)/glutamyl-tRNA(Gln) amidotransferase subunit C: NM96_04195.
L-Cysteine => L-Cysteinyl-tRNA(Cys). ATP + L-Cysteine + tRNA(Cys) <=> AMP + Diphosphate + L-Cysteinyl-tRNA(Cys) (R03650, EC 6.1.1.16). Catalysed by cysteinyl-tRNA synthetase: NM96_12655.
L-Glutamine => Glutaminyl-tRNA. ATP + L-Glutamine + tRNA(Gln) <=> AMP + Diphosphate + Glutaminyl-tRNA (R03652, EC 6.1.1.18). Catalysed by glutaminyl-tRNA synthetase: NM96_07200.
Glutaminyl-tRNA => L-Glutamyl-tRNA(Gln). Glutaminyl-tRNA + L-Glutamate + Orthophosphate + ADP <=> L-Glutamyl-tRNA(Gln) + L-Glutamine + ATP + H2O (R03905, EC 6.3.5.7). Catalysed by aspartyl-tRNA(Asn)/glutamyl-tRNA(Gln) amidotransferase subunit A: NM96_04190; aspartyl-tRNA(Asn)/glutamyl-tRNA(Gln) amidotransferase subunit B: gatB; aspartyl-tRNA(Asn)/glutamyl-tRNA(Gln) amidotransferase subunit C: NM96_04195.
Glycine => Glycyl-tRNA(Gly). ATP + Glycine + tRNA(Gly) <=> AMP + Diphosphate + Glycyl-tRNA(Gly) (R03654, EC 6.1.1.14). Catalysed by glycyl-tRNA synthetase alpha chain: glyQ (NM96_13490); glycyl-tRNA synthetase beta chain: NM96_13495.
L-Histidine => L-Histidyl-tRNA(His). ATP + L-Histidine + tRNA(His) <=> AMP + Diphosphate + L-Histidyl-tRNA(His) (R03655, EC 6.1.1.21). Catalysed by histidyl-tRNA synthetase: NM96_06325.
L-Isoleucine => L-Isoleucyl-tRNA(Ile). ATP + L-Isoleucine + tRNA(Ile) <=> AMP + Diphosphate + L-Isoleucyl-tRNA(Ile) (R03656, EC 6.1.1.5). Catalysed by isoleucyl-tRNA synthetase: NM96_09965.
L-Leucine => L-Leucyl-tRNA. ATP + L-Leucine + tRNA(Leu) <=> AMP + Diphosphate + L-Leucyl-tRNA (R03657, EC 6.1.1.4). Catalysed by leucyl-tRNA synthetase: NM96_12565.
L-Lysine => L-Lysyl-tRNA. ATP + L-Lysine + tRNA(Lys) <=> AMP + Diphosphate + L-Lysyl-tRNA (R03658, EC 6.1.1.6). Catalysed by lysyl-tRNA synthetase, class II: lysS (NM96_10715).
L-Methionine => L-Methionyl-tRNA. ATP + L-Methionine + tRNA(Met) <=> AMP + Diphosphate + L-Methionyl-tRNA (R03659, EC 6.1.1.10). Catalysed by methionyl-tRNA synthetase: NM96_11700.
L-Methionyl-tRNA + 10-Formyltetrahydrofolate <=> Tetrahydrofolate + N-Formylmethionyl-tRNA (R03940, EC 2.1.2.9). Catalysed by methionyl-tRNA formyltransferase: NM96_12155, NM96_12950.
L-Phenylalanine => L-Phenylalanyl-tRNA(Phe). ATP + L-Phenylalanine + tRNA(Phe) <=> AMP + Diphosphate + L-Phenylalanyl-tRNA(Phe) (R03660, EC 6.1.1.20). Catalysed by phenylalanyl-tRNA synthetase alpha chain: NM96_01210; phenylalanyl-tRNA synthetase beta chain: NM96_01215.
L-Proline => L-Prolyl-tRNA(Pro). ATP + L-Proline + tRNA(Pro) <=> AMP + Diphosphate + L-Prolyl-tRNA(Pro) (R03661, EC 6.1.1.15). Catalysed by prolyl-tRNA synthetase: NM96_05830.
L-Serine => L-Seryl-tRNA(Ser). ATP + L-Serine + tRNA(Ser) <=> AMP + Diphosphate + L-Seryl-tRNA(Ser) (R03662, EC 6.1.1.11). Catalysed by seryl-tRNA synthetase: NM96_00870.
L-Threonine => L-Threonyl-tRNA(Thr). ATP + L-Threonine + tRNA(Thr) <=> AMP + Diphosphate + L-Threonyl-tRNA(Thr) (R03663, EC 6.1.1.3). Catalysed by threonyl-tRNA synthetase: NM96_01190.
L-Tryptophan => L-Tryptophanyl-tRNA(Trp). ATP + L-Tryptophan + tRNA(Trp) <=> AMP + Diphosphate + L-Tryptophanyl-tRNA(Trp) (R03664, EC 6.1.1.2). Catalysed by tryptophanyl-tRNA synthetase: trpS (NM96_03520).
L-Valine => L-Valyl-tRNA(Val). ATP + L-Valine + tRNA(Val) <=> AMP + Diphosphate + L-Valyl-tRNA(Val) (R03665, EC 6.1.1.9). Catalysed by valyl-tRNA synthetase: NM96_10760.
L-Aspartate => L-Aspartyl-tRNA(Asp). tRNA(Asp) + L-Aspartate + ATP <=> L-Aspartyl-tRNA(Asp) + Diphosphate + AMP (R05577, EC 6.1.1.12). Catalysed by aspartyl-tRNA synthetase: NM96_09205.
L-Glutamate => L-Glutamyl-tRNA(Glu). tRNA(Glu) + L-Glutamate + ATP <=> L-Glutamyl-tRNA(Glu) + Diphosphate + AMP (R05578, EC 6.1.1.17). Catalysed by glutamyl-tRNA synthetase: NM96_11395.
L-Serine => L-Seryl-tRNA(Sec). ATP + L-Serine + tRNA(Sec) <=> AMP + Diphosphate + L-Seryl-tRNA(Sec) (R08218, EC 6.1.1.11). Catalysed by seryl-tRNA synthetase: NM96_00870.

Other genes on the map
NM96_00400: tRNA-Ala [K14218]
NM96_01350: tRNA-Ala [K14218]
NM96_10070: tRNA-Ala [K14218]
NM96_11945: tRNA-Ala [K14218]
NM96_12820: tRNA-Ala [K14218]
NM96_00925: tRNA-Arg [K14219]
NM96_06770: tRNA-Arg [K14219]
NM96_08900: tRNA-Arg [K14219]
NM96_09610: tRNA-Arg [K14219]
NM96_13390: tRNA-Arg [K14219]
NM96_01575: tRNA-Asn [K14220]
NM96_13205: tRNA-Asn [K14220]
NM96_13470: tRNA-Asp [K14221]
NM96_13480: tRNA-Asp [K14221]
NM96_06490: tRNA-Cys [K14222]
NM96_07395: tRNA-Gln [K14223]
NM96_07400: tRNA-Gln [K14223]
NM96_07405: tRNA-Gln [K14223]
NM96_04305: tRNA-Glu [K14224]
NM96_06775: tRNA-Glu [K14224]
NM96_08895: tRNA-Glu [K14224]
NM96_06495: tRNA-Gly [K14225]
NM96_06500: tRNA-Gly [K14225]
NM96_06505: tRNA-Gly [K14225]
NM96_06510: tRNA-Gly [K14225]
NM96_12235: tRNA-Gly [K14225]
NM96_09615: tRNA-His [K14226]
NM96_00395: tRNA-Ile [K14227]
NM96_01345: tRNA-Ile [K14227]
NM96_10075: tRNA-Ile [K14227]
NM96_11940: tRNA-Ile [K14227]
NM96_01640: tRNA-Leu [K14228]
NM96_02175: tRNA-Leu [K14228]
NM96_02835: tRNA-Leu [K14228]
NM96_02840: tRNA-Leu [K14228]
NM96_06485: tRNA-Leu [K14228]
NM96_10120: tRNA-Leu [K14228]
NM96_09795: tRNA-Lys [K14229]
NM96_10705: tRNA-Lys [K14229]
NM96_07570: tRNA-Met [K14230]
NM96_11510: tRNA-Met [K14230]
NM96_12825: tRNA-Met [K14230]
NM96_12750: tRNA-Phe [K14231]
NM96_02685: tRNA-Pro [K14232]
NM96_07445: tRNA-Pro [K14232]
NM96_09605: tRNA-Pro [K14232]
NM96_01895: tRNA-Ser [K14233]
NM96_02845: tRNA-Ser [K14233]
NM96_06575: tRNA-Ser [K14233]
NM96_06580: tRNA-Ser [K14233]
NM96_05265: tRNA-Thr [K14234]
NM96_05270: tRNA-Thr [K14234]
NM96_12240: tRNA-Thr [K14234]
NM96_12385: tRNA-Thr [K14234]
NM96_12250: tRNA-Trp [K14235]
NM96_12230: tRNA-Tyr [K14236]
NM96_01185: tRNA-Val [K14237]
NM96_13465: tRNA-Val [K14237]
NM96_13475: tRNA-Val [K14237]
